AGORA2 Staphylococcus aureus M0108: genome-scale metabolic model of Staphylococcus aureus M0108 (version 2.01)
AGORA2 reconstructs the metabolism of human-associated microbes: drafts from KBase/ModelSEED refined with the DEMETER pipeline (Heinken et al. 2023, PMID 36658342).

The model has 1401 reactions, 1169 metabolites and 821 genes. Metabolites by compartment: cytosol 1004, extracellular space 165.

Subsystems (reactions, genes):
- Transport, extracellular: 185, 143
- Exchange/demand reaction: 182, 112
- Glycerophospholipid metabolism: 160, 22
- Fatty acid synthesis: 124, 11
- Cell wall biosynthesis: 74, 32
- Nucleotide interconversion: 67, 30
- Valine, leucine, and isoleucine metabolism: 33, 26
- Glycolysis/gluconeogenesis: 33, 31
- Ubiquinone and other terpenoid-quinone biosynthesis: 24, 12
- Arginine and proline metabolism: 24, 25
- Folate metabolism: 24, 18
- Pyrimidine synthesis: 23, 14
- Pyruvate metabolism: 22, 25
- Glycine, serine, alanine, and threonine metabolism: 22, 23
- Citric acid cycle: 21, 21
- Pentose phosphate pathway: 20, 19
- Methionine and cysteine metabolism: 19, 20
- Peptide metabolism: 18, 3
- Histidine metabolism: 15, 16
- Vitamin B2 metabolism: 14, 13
- Aminosugar metabolism: 13, 16
- Reactions with no subsystem: 13, 19
- Thiamine metabolism: 12, 9
- Vitamin B12 metabolism: 11, 3
- CoA synthesis: 11, 10
- Purine synthesis: 11, 12
- Phenylalanine metabolism: 11, 11
- Purine catabolism: 10, 9
- Heme synthesis: 10, 10
- Pyrimidine catabolism: 10, 4
- NAD metabolism: 10, 8
- Galactose metabolism: 9, 6
- Tryptophan metabolism: 9, 14
- Fatty acid oxidation: 9, 8
- Glutamate metabolism: 9, 10
- Lysine metabolism: 8, 8
- Alanine and aspartate metabolism: 8, 8
- Terpenoid backbone biosynthesis: 8, 5
- Drug metabolism: 7, 4
- Glyoxylate and dicarboxylate metabolism: 7, 9
- Glutathione metabolism: 6, 4
- Urea cycle: 6, 7
- Cholesterol metabolism: 6, 5
- Fructose and mannose metabolism: 6, 6
- Propanoate metabolism: 5, 7
- Butanoate metabolism: 5, 5
- Squalene and cholesterol synthesis: 5, 5
- Starch and sucrose metabolism: 5, 3
- Unassigned: 5, 4
- Beta-alanine metabolism: 4, 3
- Nucleotide salvage pathway: 4, 4
- Biotin metabolism: 4, 5
- Pentose and glucuronate interconversions: 3, 3
- Tetrahydrobiopterin metabolism: 3, 2
- Naphthalene degradation: 3, 1
- Inositol phosphate metabolism: 3, 1
- Tyrosine metabolism: 3, 4
- ROS detoxification: 3, 8
- Polycyclic aromatic hydrocarbon degradation: 2, 1
- Vitamin B6 metabolism: 2, 3
- Aminobenzoate degradation: 2, 2
- Methane metabolism: 2, 2
- Oxidative phosphorylation: 2, 5
- tRNA Charging: 2, 2
- Nitrogen metabolism: 2, 1
- Sulfur metabolism: 2, 4
- Benzoate degradation: 1, 1
- Miscellaneous: 1, 0
- Selenoamino acid metabolism: 1, 1
- Biosynthesis of siderophore group nonribosomal peptides: 1, 1
- Lipoate metabolism: 1, 2
- Others: 1, 1